One subsystem of Enterobacter-Hormaechei (paromita98/RECONSTRUCTION-OF-GENOME-SCALE-METABOLIC-MODEL), a genome-scale metabolic model of Enterobacter hormaechei: 3 reactions and 3 genes.

reaction | equation | compartment | EC | gene rule | PMID
D-arabinose-5-phosphate aldose-ketose-isomerase | D-Arabinose5-phosphate ⇌ D-Ribulose5-phosphate | cytosol | 5.3.1.13 | NZ_CP035385_1_3651414_3652376 or NZ_CP035385_1_4249263_4250207 | -
phosphoenolpyruvate:D-arabinose-5-phosphate C-(1-carboxyvinyl)transferase (phosphate-hydrolysing, 2-carboxy-2-oxoethyl-forming) | H2O + Phosphoenolpyruvate + D-Arabinose5-phosphate → Phosphate + 3-Deoxy-D-manno-octulosonate8-phosphate | cytosol | 2.5.1.55, 4.1.2.16 | NZ_CP035385_1_2689791_2688940 | -
3-Deoxy-D-manno-octulosonate-8-phosphate 8-phosphohydrolase | H2O + 3-Deoxy-D-manno-octulosonate8-phosphate → Phosphate + KDO | cytosol | 3.1.3.45 | - | -

Genes: NZ_CP035385_1_3651414_3652376, NZ_CP035385_1_4249263_4250207, NZ_CP035385_1_2689791_2688940

Subsystem: CMP-8-amino-3,8-dideoxy-D-manno-octulosonate biosynthesis